Clostridium_18 (cgj-tang/MAMBO_MCMC_run): Exchange and demand reactions
Organism: Clostridium novyi NT
91 reactions.

Boundary reactions, extracellular_0, both ways: L-methionine R-oxide; H+; ARSENOBETAINE; L-alanylglycine; ala-L-Thr-L; ala-L-glu-L; Salicin; Cbl; GLUM; D-Fructose; H2O; L-Glutamate; Na+; Cu2+; Glycerol-3-phosphate; D-Mannitol; L-Leucine; chromate; Cys-Gly; Fe2+; Maltose; Glycerol; Gly-Met; L-Methionine; Citrate; Zn2+; ala-L-asp-L; Sucrose; L-Isoleucine; Dulcose; Gly-Phe; D-Methionine; N-Acetyl-D-glucosamine; L-Alanine; Gly-Cys; Ursin; Gly-Gln; Riboflavin; L-Arabinose; Amylotriose; Sorbitol; Vitamin B12r; D-Alanine; Mg; D-Mannose; Thyminose; L-Lactate; Arsenate; L-Lysine; L-Tryptophan; Gly-Tyr; fe3; BET; Co2+; L-Methionine S-oxide; Ala-Leu; gly-asp-L; D-Glucose; Phosphate; TRHL; D-Ribose; HYXN; gly-pro-L; Sulfate; Maltohexaose; Gly-Leu; BIOT; K+; O2; Vitamin B12; gly-glu-L; L-Valine; Ala-Gln; Uracil; Arsenite; met-L-ala-L; gly-asn-L; Ala-His; CO2; ocdca; Ca2+; Thiamin; Heme; Cl-; Mn2+; Menaquinone 7; Cobinamide; Spermidine; Folate.

Boundary reactions, cytosol_0, both ways: glycogen(n-1); Biomass.